Pathway: Bacterial secretion system - Mycoplasmoides genitalium M6320
KEGG pathway mgx03070
Organism: Mycoplasmoides genitalium M6320 (Prokaryotes > Bacteria > Mycoplasmatota > Mycoplasmoides)
Derived from the reference map by orthology, which does not show that the pathway is active here.
Class: Environmental Information Processing > Membrane transport

Genes:
CM1_01670: hypothetical protein [K12257]
secG (CM1_00600): preprotein translocase subunit SecG [K03075]
secY (CM1_00985): preprotein translocase subunit SecY [K03076]
CM1_02770: inner membrane protein translocase component YidC [K03217]
secA (CM1_00430): preprotein translocase subunit SecA [K03070; EC 7.4.2.8]
CM1_01800: signal recognition particle-docking protein FtsY [K03110]
CM1_00240: signal recognition particle protein [K03106; EC 3.6.5.4]
